Amino Acid Metabolism in an organism or community that the file does not name
Subsystem of lane122s000604_bin.1.o (franciscozorrilla/soil_auxo), a genome-scale metabolic model of an organism or community that the file does not name. It holds 8 reactions and 3 genes.
The model file names no subsystems; reactions are grouped by the subsystem or pathway that their identifiers have in BiGG, VMH, KEGG or MetaCyc, so a group may be only a fragment of its pathway.

1. O3-Acetyl-L-serine acetate-lyase (adding hydrogen sulfide) (ACSERHS)
   O-Acetyl-L-serine + Reduced thioredoxin + Thiosulfate => Acetate + L-Cysteine + Sulfite + Oxidized thioredoxin + H+  (cytosol)

2. L-alanine dehydrogenase (ALAD_L), EC 1.4.1.1
   L-Alanine + H2O + Nicotinamide adenine dinucleotide => H+ + Nicotinamide adenine dinucleotide - reduced + Ammonium + Pyruvate  (cytosol)
   Genes: k141_62402_flag_1_multi_3_0000_len_2015_3

3. Homocitrate synthase (HCITS)
   Acetyl-CoA + 2-Oxoglutarate + H2O + 2 H+ => Coenzyme A + 2 Hydroxybutane 1 2 4 tricarboxylate C7H7O7  (cytosol)
   Genes: k141_337578_flag_1_multi_2_0000_len_2492_4

4. Histidinol-phosphatase (HISTP_1)
   H2O + L-Histidinol phosphate => L-Histidinol + Phosphate  (cytosol)

5. 5-methyltetrahydropteroyltriglutamate methyltransferase (MHPGLUT2)
   S-Adenosyl-L-homocysteine + H+ + 5 Methyltetrahydropteroyltri L glutamate C25H36N8O12 <=> S-Adenosyl-L-methionine + Tetrahydropteroyltri L glutamate C24H34N8O12  (cytosol)

6. Pyridoxal-5-phosphate synthase (PLPS)
   Glyceraldehyde 3-phosphate + L-Glutamine + Alpha-D-Ribose 5-phosphate => L-Glutamate + 3 H2O + H+ + Phosphate + Pyridoxal 5'-phosphate  (cytosol)
   Genes: k141_206967_flag_1_multi_2_0000_len_1670_2

7. Phosphoserine:homoserine phosphotransferase (STPT1)
   L-Homoserine + O-Phospho-L-serine => O-Phospho-L-homoserine + L-Serine  (cytosol)

8. Aspartate-semialdehyde dehydrogenase (ASAD_1)
   4-Phospho-L-aspartate + Nicotinamide adenine dinucleotide phosphate - reduced + H+ <=> L-Aspartate 4-semialdehyde + Nicotinamide adenine dinucleotide phosphate + Phosphate  (cytosol)